1382925.3 (emmamglass/PATHGENN): Folate biosynthesis
Organism: Helicobacter pylori oki673
16 reactions and 14 genes.
The model file names no subsystems; reactions are grouped by the subsystem or pathway that their identifiers have in BiGG, VMH, KEGG or MetaCyc, so a group may be only a fragment of its pathway.
Gene identifiers with a prefix, such as hpyg:HPOKI673_01580, appear to be sequence matches in KEGG and can belong to other species.

1. Aminodeoxychorismate Synthase (rxn20499_c), EC 2.6.1.85
   L-Glutamine + Chorismate <=> ADC + L-Glutamate  (cytosol)
   Genes: hpyg:HPOKI673_01580

2. 7,8-dihydrofolate synthetase (rxn19488_c), EC 6.3.2.12, 6.3.2.17
   ATP + L-Glutamate + Dihydropteroate => Dihydrofolate + ADP + Phosphate + H+  (cytosol)
   Genes: hpyg:HPOKI673_00220

3. Aminodeoxychorismate Lyase (rxn19071_c), EC 4.1.3.38
   ADC => ABEE + Pyruvate + H+  (cytosol)
   Genes: hpyg:HPOKI673_01580

4. (2-amino-4-hydroxy-7,8-dihydropteridin-6-yl)methyl-diphosphate:4-aminobenzoate 2-amino-4-hydroxydihydropteridine-6-methenyltransferase (rxn30380_c), EC 2.5.1.15
   2-Amino-4-hydroxy-6-hydroxymethyl-7-8-dihydropteridinediphosphate + ABEE => Dihydropteroate + PPi  (cytosol)
   Genes: hpye:HPOKI154_06200

5. 2-Amino-4-hydroxy-6-hydroxymethyl-7,8-dihydropteridine:4- (rxn30369_c), EC 2.5.1.15
   ABEE + 6-hydroxymethyl dihydropterin <=> H2O + Dihydropteroate  (cytosol)
   Genes: hpye:HPOKI154_06200

6. Gtp 8,9-Hydrolase (rxn00302_c), EC 3.5.4.16
   H2O + GTP => Formamidopyrimidine nucleoside triphosphate + H+  (cytosol)
   Genes: hef:HPF16_0907 or hpye:HPOKI154_04890 or wsu:WS2117

7. Formamidopyrimidine Nucleoside Triphosphate Amidohydrolase (rxn03419_c), EC 3.5.4.16
   H2O + Formamidopyrimidine nucleoside triphosphate <=> 2,5-Diaminopyrimidine nucleoside triphosphate + Formate + H+  (cytosol)
   Genes: hef:HPF16_0907 or hpye:HPOKI154_04890 or wsu:WS2117

8. 2,5-Diaminopyrimidine Nucleoside Triphosphate Mutase (rxn03421_c), EC 3.5.4.16
   2,5-Diaminopyrimidine nucleoside triphosphate <=> 2,5-Diamino-6-(5'-triphosphoryl-3',4'-trihydroxy-2'-oxopentyl)- amino-4-oxopyrimidine  (cytosol)
   Genes: hef:HPF16_0907 or hpye:HPOKI154_04890 or wsu:WS2117

9. 2-Amino-4-Hydroxy-6-(Erythro-1,2,3-Trihydroxypropyl) Dihydropteridine Triphosphate Hydrolase (rxn03174_c), EC 3.5.4.16
   2,5-Diamino-6-(5'-triphosphoryl-3',4'-trihydroxy-2'-oxopentyl)- amino-4-oxopyrimidine => 7,8-Dihydroneopterin 3'-triphosphate + H2O  (cytosol)
   Genes: hef:HPF16_0907 or hpye:HPOKI154_04890 or wsu:WS2117

10. Dihydroneopterin triphosphate pyrophosphatase (rxn03173_c), EC 3.6.1.-, 3.6.1.67
   H2O + 7,8-Dihydroneopterin 3'-triphosphate => Dihydroneopterin phosphate + PPi + H+  (cytosol)
   Genes: rev:HUE57_15185

11. 2-Amino-4-Hydroxy-6-(Erythro-1,2,3-Trihydroxypropyl) Dihydropteridine Triphosphate Lyase (rxn02986_c), EC 4.2.3.12
   7,8-Dihydroneopterin 3'-triphosphate <=> Triphosphate + 6-Pyruvoyltetrahydropterin  (cytosol)
   Genes: hpye:HPOKI154_00385 or hpye:HPOKI154_04735

12. 7,8-Dihydroneopterin 3'-Triphosphate Acetaldehyde-Lyase (6-Carboxy-5,6,7,8-Tetrahydropterin And Triphosphate-Forming) (rxn16806_c), EC 4.1.2.50
   H2O + 7,8-Dihydroneopterin 3'-triphosphate <=> 2-amino-4-oxo-3,4,5,6,7,8-hexahydropteridine-6-carboxylate + Acetaldehyde + H+ + Triphosphate  (cytosol)
   Genes: hpye:HPOKI154_00385 or hpye:HPOKI154_04735

13. Molybdenum Cofactor Biosynthesis Protein 1 (rxn24829_c), EC 4.1.99.18
   H2O + GTP => 8-amino-2,12,12-trihydroxy-4,4a,5a,6,9,10,11,11a,12,12a-decahydro-[1,3,2]dioxaphosphinino[4',5':5,6]pyrano[3,2-g]pteridine 2-oxide + PPi + H+  (cytosol)
   Genes: tpe:Tpen_0597 or hpyg:HPOKI673_03890

14. 7-carboxy-7-carbaguanine:ammonia ligase (ADP-forming) (rxn16824_c), EC 6.3.4.20
   2-amino-4-oxo-4,7-dihydro-3H-pyrrolo[2,3-d]pyrimidine-5-carboxylate + ATP + NH3 => 7-Cyano-7-deazaguanine + H2O + ADP + Phosphate + H+  (cytosol)
   Genes: hpye:HPOKI154_03265

15. Dihydroneopterin Aldolase (rxn30368_c), EC 4.1.2.25
   Dihydroneopterin <=> Glycolaldehyde + 6-hydroxymethyl dihydropterin  (cytosol)
   Genes: hpu:HPCU_07610

16. 2-amino-4-hydroxy-6-hydroxymethyldihydropteridine diphosphokinase (rxn30396_c), EC 2.7.6.3
   ATP + 6-hydroxymethyl dihydropterin <=> AMP + 2 H+ + 2-Amino-4-hydroxy-6-hydroxymethyl-7-8-dihydropteridinediphosphate  (cytosol)
   Genes: hex:HPF57_0463

Genes: hpyg:HPOKI673_01580, hef:HPF16_0907, hpye:HPOKI154_04890, wsu:WS2117, rev:HUE57_15185, hpye:HPOKI154_00385, hpye:HPOKI154_04735, tpe:Tpen_0597, hpyg:HPOKI673_03890, hpye:HPOKI154_03265, hpu:HPCU_07610, hpye:HPOKI154_06200, hex:HPF57_0463, hpyg:HPOKI673_00220